Glycolysis / Gluconeogenesis in Micromonospora aurantiaca (strain ATCC 27029 / DSM 43813 / JCM 10878 / NBRC 16125 / INA 9442)
Subsystem of Path2Models BMID000000141622, a genome-scale metabolic model of Micromonospora aurantiaca (strain ATCC 27029 / DSM 43813 / JCM 10878 / NBRC 16125 / INA 9442). It holds 41 reactions and 98 genes.
The model assigns no subsystems; reactions are grouped by the KEGG pathway of their KEGG reaction, so a group may be only a fragment of its pathway. Arrows are two-way because the pipeline did not curate directions.

1. D-fructose-1,6-bisphosphate D-glyceraldehyde-3-phosphate-lyase (glycerone-phosphate-forming) (MNXR2184_i), EC 4.1.2.13
   D-fructofuranose 1,6-bisphosphate(4-) <-> D-glyceraldehyde 3-phosphate + glycerone phosphate  (intracellular)
   Genes: Micau_0186 or MetaCyc_GHOD_190_MONOMER

2. D-glyceraldehyde-3-phosphate:NAD+ oxidoreductase (phosphorylating) (MNXR2549_i), EC 1.2.1.12, 1.2.1.13, 1.2.1.59
   H(+) + NADH(2-) + 3-phosphonato-D-glyceroyl phosphate(4-) <-> D-glyceraldehyde 3-phosphate + NAD(+) + phosphate  (intracellular)
   Genes: Micau_4337 or MetaCyc_GHOD_4371_MONOMER

3. D-glyceraldehyde-3-phosphate aldose-ketose-isomerase (MNXR5115_i), EC 5.3.1.1
   glycerone phosphate <-> D-glyceraldehyde 3-phosphate  (intracellular)
   Genes: Micau_4335 or MetaCyc_GHOD_4369_MONOMER

4. D-glyceraldehyde-3-phosphate:NADP+ oxidoreductase (phosphorylating) (MNXR2550_i), EC 1.2.1.13, 1.2.1.59
   H(+) + 3-phosphonato-D-glyceroyl phosphate(4-) + NADPH <-> NADP(+) + D-glyceraldehyde 3-phosphate + phosphate  (intracellular)
   Genes: Micau_4337

5. D-glyceraldehyde-3-phosphate:ferredoxin oxidoreductase (MNXR8399_i), EC 1.2.7.5, 1.2.7.6
   2 H(+) + 3-phospho-D-glycerate + 2 reduced ferredoxin <-> 2 oxidized ferredoxin + H2O + D-glyceraldehyde 3-phosphate  (intracellular)

6. pyruvate:ferredoxin 2-oxidoreductase (CoA-acetylating) (MNXR56605_i), EC 1.2.7.-, 1.2.7.1
   H(+) + CO(2) + reduced ferredoxin + acetyl-CoA(4-) <-> CoA + oxidized ferredoxin + pyruvate  (intracellular)
   Genes: Micau_0147 or Micau_0148 or Micau_0149 or Micau_0818 or Micau_1271 or Micau_2388 or Micau_2649 or Micau_3444 or Micau_3445 or Micau_3446 or Micau_3478 or Micau_3479 or Micau_4602 or Micau_4703 or Micau_5079 or Micau_5080

7. pyruvate:thiamin diphosphate acetaldehydetransferase (decarboxylating) (MNXR59103_i), EC 1.2.4.1, 2.2.1.6, 4.1.1.1
   H(+) + H(+) + pyruvate + Thiamine diphosphate <-> CO(2) + 2-Hydroxyethyl-ThPP  (intracellular)
   Genes: Micau_0148 or Micau_0149 or Micau_1271 or Micau_2649 or Micau_3445 or Micau_3446 or Micau_3478 or Micau_3479 or Micau_4703 or Micau_5079 or Micau_1247 or Micau_1301 or Micau_1303 or Micau_0147 or Micau_0818 or Micau_3444 or Micau_4602 or Micau_5080 or MetaCyc_GHOD_153_MONOMER or MetaCyc_GHOD_3480_MONOMER or MetaCyc_GHOD_3513_MONOMER or MetaCyc_GHOD_5123_MONOMER

8. R03270 (MNXR59470_i), EC 1.2.4.1
   H(+) + [Dihydrolipoyllysine-residue acetyltransferase] S-acetyldihydrolipoyllysine + Thiamine diphosphate <-> 2-Hydroxyethyl-ThPP + Enzyme N6-(lipoyl)lysine  (intracellular)
   Genes: Micau_0148 or Micau_0149 or Micau_1271 or Micau_2649 or Micau_3445 or Micau_3446 or Micau_3478 or Micau_3479 or Micau_4703 or Micau_5079 or Micau_0147 or Micau_0818 or Micau_3444 or Micau_4602 or Micau_5080

9. enzyme N6-(dihydrolipoyl)lysine:NAD+ oxidoreductase (MNXR60456_i), EC 1.8.1.4
   H(+) + NADH(2-) + Enzyme N6-(lipoyl)lysine <-> dihydrolipoylprotein + NAD(+)  (intracellular)
   Genes: Micau_0818 or Micau_4602 or Micau_0651 or Micau_0652 or Micau_4603 or Micau_5222 or Micau_4699 or Micau_0147 or Micau_0148 or Micau_0149 or Micau_1271 or Micau_2649 or Micau_3444 or Micau_3445 or Micau_3446 or Micau_3478 or Micau_3479 or Micau_4703 or Micau_5079 or Micau_5080

10. acetyl-CoA:enzyme N6-(dihydrolipoyl)lysine S-acetyltransferase (MNXR15075_i), EC 2.3.1.12
   dihydrolipoylprotein + acetyl-CoA(4-) <-> CoA + [Dihydrolipoyllysine-residue acetyltransferase] S-acetyldihydrolipoyllysine  (intracellular)
   Genes: Micau_0147 or Micau_3444 or Micau_5080 or Micau_0148 or Micau_0149 or Micau_0818 or Micau_1271 or Micau_2649 or Micau_3445 or Micau_3446 or Micau_3478 or Micau_3479 or Micau_4602 or Micau_4703 or Micau_5079

11. Acetaldehyde:NAD+ oxidoreductase (MNXR657_i), EC 1.17.1.4, 1.2.1.18, 1.2.1.19, 1.2.1.21, 1.2.1.22, 1.2.1.24, 1.2.1.28, 1.2.1.3, 1.2.1.31, 1.2.1.32, 1.2.1.36, 1.2.1.39, 1.2.1.41, 1.2.1.46, 1.2.1.47, 1.2.1.48, 1.2.1.5, 1.2.1.69, 1.2.1.8, 1.5.1.12
   H2O + acetaldehyde + NAD(+) <-> 2 H(+) + NADH(2-) + acetate  (intracellular)
   Genes: Micau_0975 or MetaCyc_GHOD_815_MONOMER or MetaCyc_GHOD_816_MONOMER or MetaCyc_GHOD_988_MONOMER or MetaCyc_GHOD_997_MONOMER or MetaCyc_GHOD_998_MONOMER or MetaCyc_GHOD_1470_MONOMER or MetaCyc_GHOD_1693_MONOMER or MetaCyc_GHOD_2173_MONOMER or MetaCyc_GHOD_2208_MONOMER or MetaCyc_GHOD_2244_MONOMER or MetaCyc_GHOD_2307_MONOMER or MetaCyc_GHOD_5132_MONOMER or MetaCyc_GHOD_5157_MONOMER

12. Acetate:CoA ligase (AMP-forming) (MNXR453_i), EC 6.2.1.1
   diphosphate(3-) + AMP + acetyl-CoA(4-) <-> CoA + acetate + ATP  (intracellular)
   Genes: Micau_0428 or MetaCyc_GHOD_436_MONOMER

13. Acetaldehyde:NADP+ oxidoreductase (MNXR658_i), EC 1.2.1.3, 1.2.1.4, 1.2.1.5
   H2O + NADP(+) + acetaldehyde <-> 2 H(+) + acetate + NADPH  (intracellular)
   Genes: Micau_0975

14. Acetate:CoA ligase (ADP-forming) (MNXR9724_i), EC 6.2.1.13
   CoA + acetate + ATP <-> acetyl-CoA(4-) + ADP + phosphate  (intracellular)
   Genes: Micau_0428

15. ethanol:NAD+ oxidoreductase (MNXR648_i), EC 1.1.1.1, 1.1.1.6, 1.1.1.71, 1.1.1.78
   H(+) + NADH(2-) + acetaldehyde <-> ethanol + NAD(+)  (intracellular)
   Genes: Micau_2032 or Micau_2280 or Micau_2389 or Micau_3246 or MetaCyc_GHOD_2417_MONOMER

16. Ethanol:NADP+ oxidoreductase (MNXR649_i), EC 1.1.1.1, 1.1.1.184, 1.1.1.191, 1.1.1.2, 1.1.1.21, 1.1.1.215, 1.1.1.263, 1.1.1.265, 1.1.1.283, 1.1.1.71, 1.1.1.72, 1.1.1.79, 1.1.1.91
   H(+) + NADPH + acetaldehyde <-> ethanol + NADP(+)  (intracellular)
   Genes: Micau_2032 or Micau_2280 or Micau_2389 or Micau_3246

17. ethanol:cytochrome c oxidoreductase (MNXR59803_i), EC 1.1.2.8
   2 H(+) + 2 ferrocytochrome c + acetaldehyde <-> 2 ferricytochrome c + ethanol  (intracellular)
   Genes: Micau_2032 or Micau_2280 or Micau_2389 or Micau_3246

18. ethanol:cytochrome c oxidoreductase (MNXR61040_i), EC 1.1.2.7
   2 H(+) + 2 a reduced cytochrome cL + acetaldehyde <-> ethanol + 2 Cytochrome cL  (intracellular)
   Genes: Micau_2032 or Micau_2280 or Micau_2389 or Micau_3246

19. (S)-Lactate:NAD+ oxidoreductase (MNXR3215_i), EC 1.1.1.27
   H(+) + NADH(2-) + pyruvate <-> (S)-lactate + NAD(+)  (intracellular)
   Genes: MetaCyc_GHOD_5431_MONOMER

20. GTP:oxaloacetate carboxy-lyase (adding GTP;phosphoenolpyruvate-forming) (MNXR55831_i), EC 4.1.1.32
   H(+) + oxaloacetate + GTP <-> CO(2) + GDP(2-) + phosphoenolpyruvate  (intracellular)
   Genes: Micau_0854 or Micau_0880 or MetaCyc_GHOD_866_MONOMER

21. ITP:oxaloacetate carboxy-lyase (adding ITP; phosphoenolpyruvate-forming) (MNXR57656_i), EC 4.1.1.32, 4.1.1.49
   H(+) + CO(2) + phosphoenolpyruvate + IDP <-> ITP(3-) + oxaloacetate  (intracellular)
   Genes: Micau_0854 or Micau_0880

22. ATP:oxaloacetate carboxy-lyase (transphosphorylating;phosphoenolpyruvate-forming) (MNXR4383_i), EC 4.1.1.49
   CO(2) + ADP + phosphoenolpyruvate <-> ATP + oxaloacetate  (intracellular)
   Genes: Micau_0854 or Micau_0880

23. ATP:pyruvate 2-O-phosphotransferase (MNXR4545_i), EC 2.7.1.40
   pyruvate + ATP <-> H(+) + ADP + phosphoenolpyruvate  (intracellular)
   Genes: Micau_4402 or Micau_4900 or Micau_3687 or MetaCyc_GHOD_4437_MONOMER

24. 2-phospho-D-glycerate hydro-lyase (phosphoenolpyruvate-forming) (MNXR1898_i), EC 4.2.1.11
   H2O + phosphoenolpyruvate <-> 2-phospho-D-glycerate  (intracellular)
   Genes: Micau_0890 or MetaCyc_GHOD_902_MONOMER

25. 2-Phospho-D-glycerate 2,3-phosphomutase (MNXR4195_i), EC 5.4.2.1, 5.4.2.4
   3-phospho-D-glycerate <-> 2-phospho-D-glycerate  (intracellular)
   Genes: Micau_3115 or Micau_4872 or Micau_5675 or Micau_5797 or MetaCyc_GHOD_142_MONOMER or MetaCyc_GHOD_344_MONOMER or MetaCyc_GHOD_2584_MONOMER or MetaCyc_GHOD_2947_MONOMER or MetaCyc_GHOD_3147_MONOMER or MetaCyc_GHOD_3494_MONOMER or MetaCyc_GHOD_4696_MONOMER or MetaCyc_GHOD_4911_MONOMER or MetaCyc_GHOD_5849_MONOMER or MetaCyc_GHOD_5727_MONOMER

26. ATP:D-fructose-6-phosphate 1-phosphotransferase (MNXR39694_i), EC 2.7.1.11
   H(+) + D-fructofuranose 1,6-bisphosphate(4-) + ADP <-> ATP + beta-D-fructofuranose 6-phosphate(2-)  (intracellular)
   Genes: Micau_4533 or Micau_0870 or MetaCyc_GHOD_4568_MONOMER

27. D-Fructose-1,6-bisphosphate 1-phosphohydrolase (MNXR39683_i), EC 3.1.3.11
   H2O + D-fructofuranose 1,6-bisphosphate(4-) <-> beta-D-fructofuranose 6-phosphate(2-) + phosphate  (intracellular)
   Genes: Micau_0870 or Micau_4533 or MetaCyc_GHOD_882_MONOMER

28. alpha-D-Glucose 6-phosphate ketol-isomerase (MNXR35757_i), EC 5.3.1.9
   beta-D-fructofuranose 6-phosphate(2-) <-> alpha-D-glucose 6-phosphate(2-)  (intracellular)
   Genes: Micau_3594 or Micau_4329 or MetaCyc_GHOD_3628_MONOMER

29. alpha-D-Glucose 1-phosphate 1,6-phosphomutase (MNXR34277_i), EC 5.4.2.10, 5.4.2.2, 5.4.2.5, 5.4.2.6, 5.4.2.8
   alpha-D-glucose 6-phosphate(2-) <-> alpha-D-glucose 1-phosphate(2-)  (intracellular)
   Genes: Micau_2111 or MetaCyc_GHOD_820_MONOMER or MetaCyc_GHOD_2139_MONOMER

30. alpha-D-Glucose 6-phosphate ketol-isomerase (MNXR6501_i), EC 5.1.3.15, 5.3.1.9
   alpha-D-glucose 6-phosphate(2-) <-> beta-D-glucose 6-phosphate(2-)  (intracellular)
   Genes: Micau_3594 or Micau_4329

31. D-glucose-6-phosphate aldose-ketose-isomerase (MNXR31472_i), EC 5.3.1.9
   beta-D-fructofuranose 6-phosphate(2-) <-> beta-D-glucose 6-phosphate(2-)  (intracellular)
   Genes: Micau_3594 or Micau_4329 or MetaCyc_GHOD_4363_MONOMER or MetaCyc_GHOD_3628_MONOMER

32. ATP:beta-D-glucose 6-phosphotransferase (MNXR5673_i), EC 2.7.1.1, 2.7.1.2
   H(+) + beta-D-glucose 6-phosphate(2-) + ADP <-> beta-D-glucose + ATP  (intracellular)
   Genes: Micau_2677 or Micau_4198 or Micau_4545 or Micau_5779 or Micau_5621 or MetaCyc_GHOD_4580_MONOMER

33. Polyphosphate:D-glucose 6-phosphotransferase (MNXR14975_i), EC 2.7.1.63
   beta-D-glucose + an oligophosphate <-> an oligophosphate + beta-D-glucose 6-phosphate(2-)  (intracellular)
   Genes: Micau_5621 or Micau_2677 or Micau_4198 or Micau_4545 or Micau_5779

34. Polyphosphate:D-glucose 6-phosphotransferase (MNXR14977_i), EC 2.7.1.63
   an oligophosphate + alpha-D-glucose <-> an oligophosphate + alpha-D-glucose 6-phosphate(2-)  (intracellular)
   Genes: Micau_5621 or Micau_2677 or Micau_4198 or Micau_4545 or Micau_5779

35. ATP:alpha-D-glucose 6-phosphotransferase (MNXR14890_i), EC 2.7.1.1, 2.7.1.2
   H(+) + alpha-D-glucose 6-phosphate(2-) + ADP <-> ATP + alpha-D-glucose  (intracellular)
   Genes: Micau_2677 or Micau_4198 or Micau_4545 or Micau_5779 or Micau_5621

36. alpha-D-Glucose 6-phosphate phosphohydrolase (MNXR14892_i), EC 3.1.3.9
   H2O + alpha-D-glucose 6-phosphate(2-) <-> phosphate + alpha-D-glucose  (intracellular)
   Genes: Micau_2677 or Micau_4198 or Micau_4545 or Micau_5621 or Micau_5779

37. ADP:D-glucose 6-phosphotransferase (MNXR18584_i), EC 2.7.1.147
   H(+) + AMP + alpha-D-glucose 6-phosphate(2-) <-> ADP + alpha-D-glucose  (intracellular)
   Genes: Micau_2677 or Micau_4198 or Micau_4545 or Micau_5621 or Micau_5779

38. D-glucose 1-epimerase (MNXR6549_i), EC 5.1.3.3
   beta-D-glucose <-> alpha-D-glucose  (intracellular)

39. ADP:D-glucose 6-phosphotransferase (MNXR18585_i), EC 2.7.1.147
   H(+) + AMP + beta-D-glucose 6-phosphate(2-) <-> beta-D-glucose + ADP  (intracellular)
   Genes: Micau_2677 or Micau_4198 or Micau_4545 or Micau_5621 or Micau_5779

40. ADP:D-fructose-6-phosphate 1-phosphotransferase (MNXR39702_i), EC 2.7.1.146
   H(+) + AMP + D-fructofuranose 1,6-bisphosphate(4-) <-> ADP + beta-D-fructofuranose 6-phosphate(2-)  (intracellular)
   Genes: Micau_0870 or Micau_4533

41. ATP:3-phospho-D-glycerate 1-phosphotransferase (MNXR4189_i), EC 2.7.2.3
   3-phosphonato-D-glyceroyl phosphate(4-) + ADP <-> 3-phospho-D-glycerate + ATP  (intracellular)
   Genes: Micau_4336 or MetaCyc_GHOD_4370_MONOMER